One subsystem of Microcystis_aeruginosa_PCC_9443_net_KBase_model (jackmeersman/ComputationalBiologyResearch), a genome-scale metabolic model of Microcystis aeruginosa PCC 9443: 6 reactions and 5 genes.
The model file names no subsystems; reactions are grouped by the subsystem or pathway that their identifiers have in BiGG, VMH, KEGG or MetaCyc, so a group may be only a fragment of its pathway.

1. acetaldehyde:NAD+ oxidoreductase (CoA-acetylating), EC 1.2.1.10
   NAD + CoA + Acetaldehyde <-> NADH + Acetyl-CoA + H+  (cytosol_0)
   Genes: kb|g.24952.CDS.4801

2. trans-Cinnamate,NADH:oxygen oxidoreductase (2,3-hydroxylating), EC 1.14.12.19
   NADH + O2 + H+ + (E)-Cinnamate -> NAD + cis-3-(3-Carboxyethenyl)-3,5-cyclohexadiene-1,2-diol  (cytosol_0)
   Genes: kb|g.24952.CDS.889

3. 3-phenylpropanoate,NADH:oxygen oxidoreductase (2,3-hydroxylating), EC 1.14.12.19
   NADH + O2 + H+ + Phenylpropanoate -> NAD + cis-3-(3-carboxyethyl)-3,5-cyclohexadiene-1,2-diol  (cytosol_0)
   Genes: kb|g.24952.CDS.889

4. L phenylalanine carboxy lyase phenylethylamine forming, EC 4.1.1.28, 4.1.1.53
   L-Phenylalanine + H+ -> CO2 + Phenethylamine  (cytosol_0)
   Genes: kb|g.24952.CDS.1449

5. L-Phenylalanine:2-oxoglutarate aminotransferase, EC 2.6.1.1, 2.6.1.5, 2.6.1.57
   2-Oxoglutarate + L-Phenylalanine <-> L-Glutamate + Phenylpyruvate  (cytosol_0)
   Genes: kb|g.24952.CDS.2642

6. Phenylpyruvate:oxygen oxidoreductase (hydroxylating,decarboxylating), EC 1.13.11.27
   O2 + Phenylpyruvate -> CO2 + 2-Hydroxyphenylacetate  (cytosol_0)
   Genes: ((kb|g.24952.CDS.3292)) or ((kb|g.24952.CDS.3292))

Subsystem: Phenylalanine metabolism